Cardiolipin Biosynthesis CL(13:0/21:0/i-22:0/25:0) (SMP0623202)

Organism: Rattus norvegicus
Category: Metabolite Pathway / Metabolic
Propagated by homology from SMP0195945

Summary:
Cardiolipin (CL) is an important component of the inner mitochondrial membrane where it constitutes about 20% of the total lipid composition. It is essential for the optimal function of numerous enzymes that are involved in mitochondrial energy metabolism (Wikipedia). Cardiolipin biosynthesis occurs mainly in the mitochondria, but there also exists an alternative synthesis route for CDP-diacylglycerol that takes place in the endoplasmic reticulum. This second route may supplement this pathway. All membrane-localized enzymes are coloured dark green in the image. First, dihydroxyacetone phosphate (or glycerone phosphate) from glycolysis is used by the cytosolic enzyme glycerol-3-phosphate dehydrogenase [NAD(+)] to synthesize sn-glycerol 3-phosphate. Second, the mitochondrial outer membrane enzyme glycerol-3-phosphate acyltransferase esterifies an acyl-group to the sn-1 position of sn-glycerol 3-phosphate to form 1-acyl-sn-glycerol 3-phosphate (lysophosphatidic acid or LPA). Third, the enzyme 1-acyl-sn-glycerol-3-phosphate acyltransferase converts LPA into phosphatidic acid (PA or 1,2-diacyl-sn-glycerol 3-phosphate) by esterifying an acyl-group to the sn-2 position of the glycerol backbone. PA is then transferred to the inner mitochondrial membrane to continue cardiolipin synthesis. Fourth, magnesium-dependent phosphatidate cytidylyltransferase catalyzes the conversion of PA into CDP-diacylglycerol. Fifth, CDP-diacylglycerol--glycerol-3-phosphate 3-phosphatidyltransferase synthesizes phosphatidylglycerophosphate (PGP). Sixth, phosphatidylglycerophosphatase and protein-tyrosine phosphatase dephosphorylates PGP to form phosphatidylglycerol (PG). Last, cardiolipin synthase catalyzes the synthesis of cardiolipin by transferring a phosphatidyl group from a second CDP-diacylglycerol to PG. It requires a divalent metal cation cofactor.

References:
PMID 15057822, PMID 22673903, PMID 15489334, PMID 15632090